AGORA2 Bacteroides pyogenes JCM 10003: Propanoate metabolism
Organism: Bacteroides pyogenes JCM 10003
5 reactions and 6 genes.

reaction | equation | compartment | EC | gene rule | PMID
Acetoacetyl Coenzyme A:Acetate Coa-Transferase | Acetoacetate + ATP + CoA => Acetoacetyl-CoA + AMP + Diphosphate | cytosol | 6.2.1.16 | (JCM10003_RS12915 or JCM10003_RS06215 or JCM10003_RS05405) and unknown gene | -
Methylmalonyl-CoA mutase | Succinyl-CoA <=> (R)-methylmalonyl-CoA(5-) | cytosol | 5.4.99.2 | - | -
methylmalonyl-CoA epimerase | (R)-methylmalonyl-CoA(5-) <=> (S)-methylmalonyl-CoA(5-) | cytosol | 5.1.99.1 | JCM10003_RS12125 | -
Phosphate acetyltransferase | phosphate + Propanoyl-CoA => CoA + Propanoyl phosphate | cytosol | 2.3.1.8 | JCM10003_RS07165 | -
Propionate kinase | ADP + Propanoyl phosphate <=> ATP + Propionate | cytosol | 2.7.2.1 | JCM10003_RS07160 | -

Genes: JCM10003_RS12915, JCM10003_RS06215, JCM10003_RS05405, JCM10003_RS12125, JCM10003_RS07160, JCM10003_RS07165